One subsystem of AGORA2 Streptococcus sanguinis SK160, a genome-scale metabolic model of Streptococcus sanguinis SK160, version 2.01: 15 reactions and 15 genes.

- S-Adenosyl-L-methionine + zymosterol <=> S-Adenosyl-L-homocysteine + Fecosterol + proton in the cytosol. S-Adenosyl-L-methionine:zymosterol C-methyltransferase, encoded by WP_002906639.1 or HMPREF9384_RS03455.
- S-Adenosyl-L-methionine + Cycloartenol <=> 24-Methylenecycloartanol + S-Adenosyl-L-homocysteine + proton in the cytosol. S-Adenosyl-L-methionine: Cycloartenol Methyltransferase, encoded by HMPREF9384_RS03455 or WP_002906639.1.
- Caffeoyl-CoA + Pelargonidin 3,5-di-beta-D-glucoside <=> Coenzyme A + proton + Pelargonidin 3-glucoside 5-caffeoylglucoside in the cytosol. hydroxycinnamoyl-CoA:anthocyanidin 3,5-diglucoside 5-O-glucoside-6-O-hydroxycinnamoyltransferase, encoded by HMPREF9384_RS00970.
- Caffeoyl-CoA + Delphinidin 3,5-diglucoside <=> Coenzyme A + Delphinidin 3-glucoside 5-caffoyl-glucoside + proton in the cytosol. hydroxycinnamoyl-CoA:anthocyanidin 3,5-diglucoside 5-O-glucoside-6-O-hydroxycinnamoyltransferase, encoded by HMPREF9384_RS00970.
- 4-coumaroyl-CoA(4-) + Pelargonidin 3,5-di-beta-D-glucoside <=> Pelargonidin 3-O-beta-D-glucoside 5-O-(6-coumaroyl-beta-D-glucoside) + Coenzyme A in the cytosol. hydroxycinnamoyl-CoA:anthocyanidin 3,5-diglucoside 5-O-glucoside-6-O-hydroxycinnamoyltransferase, encoded by HMPREF9384_RS00970.
- 4-coumaroyl-CoA(4-) + Delphinidin 3,5-diglucoside <=> Delphinidin 3-O-beta-D-glucoside 5-O-(6-coumaroyl-beta-D-glucoside) + Coenzyme A in the cytosol. hydroxycinnamoyl-CoA:anthocyanidin 3,5-diglucoside 5-O-glucoside-6-O-hydroxycinnamoyltransferase, encoded by HMPREF9384_RS00970.
- Caffeoyl-CoA + Cyanin <=> Cyanidin 3-glucoside 5-caffeoylglucoside + Coenzyme A + proton in the cytosol. hydroxycinnamoyl-CoA:anthocyanidin 3,5-diglucoside 5-O-glucoside-6-O-hydroxycinnamoyltransferase, encoded by HMPREF9384_RS00970.
- 4-coumaroyl-CoA(4-) + Cyanin <=> Cyanidin 3-O-beta-D-glucoside 5-O-(6-coumaroyl-beta-D-glucoside) + Coenzyme A in the cytosol. hydroxycinnamoyl-CoA:anthocyanidin 3,5-diglucoside 5-O-glucoside-6-O-hydroxycinnamoyltransferase, encoded by HMPREF9384_RS00970.
- Nicotinamide adenine dinucleotide + (R)-Mandelate <=> Benzoylformate + proton + Nicotinamide adenine dinucleotide - reduced in the cytosol. (R)-mandelate:NAD+ 2-oxidoreductase, encoded by HMPREF9384_RS02990 or DQM63_RS05785.
- Water + Nicotinamide adenine dinucleotide + (R)-(+)-Citronellal <=> Citronellate + 2 proton + Nicotinamide adenine dinucleotide - reduced in the cytosol. (R)-(+)-Citronellal:NAD+ Oxidoreductase, encoded by HMPREF9384_RS02990 or DQM63_RS05785.
- Water + Nicotinamide adenine dinucleotide + (S)-3,7-Dimethyloct-6-enal <=> Citronellate + 2 proton + Nicotinamide adenine dinucleotide - reduced in the cytosol. (S)-(-)-Citronellal:NAD+ Oxidoreductase, encoded by DQM63_RS05785 or HMPREF9384_RS02990.
- Nicotinamide adenine dinucleotide phosphate + Thiomorpholine 3-carboxylate <=> 3,4-Dehydrothiomorpholine-3-carboxylate + proton + Nicotinamide adenine dinucleotide phosphate - reduced in the cytosol. thiomorpholine-3-carboxylate:NADP+ 5,6-oxidoreductase, encoded by WP_002895223.1 or DQM63_RS05515 or WP_002912389.1.
- Nicotinamide adenine dinucleotide + Thiomorpholine 3-carboxylate <=> 3,4-Dehydrothiomorpholine-3-carboxylate + proton + Nicotinamide adenine dinucleotide - reduced in the cytosol. thiomorpholine-3-carboxylate:NAD+ 5,6-oxidoreductase, encoded by WP_002895223.1 or DQM63_RS05515 or WP_002912389.1.
- Violaxanthin <=> Neoxanthin in the cytosol. violaxanthin-neoxanthin isomerase (epoxide-opening), encoded by WP_032913435.1 or HMPREF9384_RS05355 or WP_002906128.1 or WP_002911545.1 or WP_002911706.1 or WP_032913331.1 or WP_002911707.1.
- 9-cis-Neoxanthin <=> 9-cis-Violaxanthin in the cytosol. violaxanthin-neoxanthin isomerase (epoxide-opening), encoded by WP_002911707.1 or WP_032913331.1 or WP_002911706.1 or WP_002906128.1 or WP_002911545.1 or HMPREF9384_RS05355 or WP_032913435.1.

Genes: WP_002906639.1, HMPREF9384_RS03455, HMPREF9384_RS00970, HMPREF9384_RS02990, DQM63_RS05785, WP_002895223.1, DQM63_RS05515, WP_002912389.1, WP_032913435.1, HMPREF9384_RS05355, WP_002906128.1, WP_002911545.1, WP_002911706.1, WP_032913331.1, WP_002911707.1

Subsystem: Flavonoid, isoflavonoid, and polyphenol metabolism